One subsystem of iAalg (maureencarey/paradigm), a genome-scale metabolic model of an organism or community that the file does not name: 12 reactions.
The model file names no subsystems; reactions are grouped by the subsystem or pathway that their identifiers have in BiGG, VMH, KEGG or MetaCyc, so a group may be only a fragment of its pathway.

1. CDP-diacylglycerol synthetase (n-C18 1)
   CTP + H+ + 1,2-dioctadec-9-enoyl-sn-glycerol 3-phosphate -> CDP-1,2-dioctadec-9-enoylglycerol + Diphosphate  (cytoplasm)
   MetaNetX MNXR97162

2. CDP-diacylglycerol synthetase (n-C18 2)
   CTP + H+ + 1,2-dioctadec-9-12-dienoyl-sn-glycerol 3-phosphate -> CDP-1,2-dioctadec-9-12-dienoylglycerol + Diphosphate  (cytoplasm)
   MetaNetX MNXR97163

3. CDP-diacylglycerol synthetase (n-C18 4)
   CTP + H+ + 1,2-dioctadec-6-9-12-15-tetraenoyl-sn-glycerol 3-phosphate -> CDP-1,2-dioctadec-6-9-12-15-tetraenoylglycerol + Diphosphate  (cytoplasm)
   MetaNetX MNXR97166

4. Fatty acid  CoA ligase  octadecynoate
   ATP + CoA + Octadecadienoate n C182 -> AMP + Octadecynoyl CoA n C182CoA + Diphosphate  (cytoplasm)
   MetaNetX MNXR99174

5. CDP-diacylglycerol synthetase (n-C18 3)
   CTP + H+ + 1,2-dioctadec-6-9-12-trienoyl-sn-glycerol 3-phosphate -> CDP-1,2-dioctadec-6-9-12-trienoylglycerol + Diphosphate  (cytoplasm)
   MetaNetX MNXR97164

6. CDP-diacylglycerol synthetase (n-C18 3)
   CTP + H+ + 1,2-dioctadec-9-12-15-trienoyl-sn-glycerol 3-phosphate -> CDP-1,2-dioctadec-9-12-15-trienoylglycerol + Diphosphate  (cytoplasm)
   MetaNetX MNXR97165

7. KATp, EC 2.3.1.16
   3-Oxoacyl-CoA + CoA -> Acetyl-CoA + Acyl-CoA  (cytoplasm)
   Rhea 21564, 21567; KEGG R00391; MetaNetX MNXR100928

8. Phospholipase D (16:1(9Z)/16:1(9Z)) (phosphatidylethanolamine)
   H2O + Phosphatidylethanolamine (dihexadec-9enoyl, n-C16:1) -> Ethanolamine + H+ + 1,2-dihexadec-9-enoyl-sn-glycerol 3-phosphate  (cytoplasm)

9. Phospholipase D (18:1(9Z)/22:6(4Z,7Z,10Z,13Z,16Z,19Z)) (phosphatidylcholine)
   H2O + Phosphatidylcholine(18:1(9Z)/22:6(4Z,7Z,10Z,13Z,16Z,19Z)) -> Choline + H+ + 1-9-octadecenoyl-2-4,7,10,13,16,19-docosahexaenoyl-sn-glycerol-3-phosphate  (cytoplasm)

10. Phospholipase D (18:0/18:0) (phosphatidylethanolamine)
   H2O + Phosphatidylethanolamine (dioctadecanoyl, n-C18:0) -> Ethanolamine + H+ + 1,2-dioctadecanoyl-sn-glycerol 3-phosphate  (cytoplasm)

11. Phospholipase D (18:1(9Z)/22:6(4Z,7Z,10Z,13Z,16Z,19Z)) (phosphatidylethanolamine)
   H2O + Phosphatidylethanolamine(18:1(9Z)/22:6(4Z,7Z,10Z,13Z,16Z,19Z)) -> Ethanolamine + H+ + 1-9-octadecenoyl-2-4,7,10,13,16,19-docosahexaenoyl-sn-glycerol-3-phosphate  (cytoplasm)

12. Phospholipase D (14:0/14:0) (phosphatidylethanolamine)
   H2O + Phosphatidylethanolamine (ditetradecanoyl, n-C14:0) -> Ethanolamine + H+ + 1,2-ditetradecanoyl-sn-glycerol 3-phosphate  (cytoplasm)

Subsystem: Fatty acid biosynthesis